Metabolic pathways - Pseudomonas sichuanensis (part 10 of 10)
KEGG pathway psih01100
Organism: Pseudomonas sichuanensis (Prokaryotes > Bacteria > other Gammaproteobacteria > Pseudomonas)
Derived from the reference map by orthology, which does not show that the pathway is active here.

Further reactions
O-Acetyl-L-homoserine <=> L-Homocysteine. O-Acetyl-L-homoserine + Thiosulfate + Thioredoxin + H+ <=> L-Homocysteine + Sulfite + Thioredoxin disulfide + Acetate (R02026). Catalysed by cystathionine gamma-synthase: LOY51_10690; O-acetylhomoserine (thiol)-lyase: LOY51_17700.
Imidazole-4-acetaldehyde <=> Imidazole-4-acetate. Imidazole-4-acetaldehyde + NAD+ + H2O <=> Imidazole-4-acetate + NADH + H+ (R04065, EC 1.2.1.3). Catalysed by aldehyde dehydrogenase (NAD+): LOY51_15665.
N-Methylhistamine <=> Methylimidazole acetaldehyde. N-Methylhistamine + H2O + Oxygen <=> Methylimidazole acetaldehyde + Ammonia + Hydrogen peroxide (R04674, EC 1.4.3.4). Catalysed by monoamine oxidase: LOY51_24720.
Nicotinamide-beta-riboside <=> Nicotinamide D-ribonucleotide. Nicotinamide D-ribonucleotide + H2O <=> Nicotinamide-beta-riboside + Orthophosphate (R02323, EC 3.1.3.5). Catalysed by 5'-nucleotidase: LOY51_16210; 5'/3'-nucleotidase: surE.
Nicotinamide D-ribonucleotide <=> NAD+. NAD+ + H2O <=> AMP + Nicotinamide D-ribonucleotide (R00103, EC 3.6.1.22, 3.6.1.9). Catalysed by NAD+ diphosphatase: nudC; nucleoside triphosphate diphosphatase: mazG.
Nicotinamide D-ribonucleotide <=> NAD+. ATP + Nicotinamide D-ribonucleotide <=> Diphosphate + NAD+ (R00137, EC 2.7.7.18). Catalysed by nicotinate-nucleotide adenylyltransferase: nadD.
Nicotinamide D-ribonucleotide <=> Nicotinate D-ribonucleotide. Nicotinamide D-ribonucleotide + H2O <=> Nicotinate D-ribonucleotide + Ammonia (R02322, EC 3.5.1.42). Catalysed by nicotinamide-nucleotide amidase: LOY51_20650.
Deoxyuridine <=> dUMP. dUMP + H2O <=> Deoxyuridine + Orthophosphate (R02102, EC 3.1.3.5). Catalysed by 5'-nucleotidase: LOY51_16210; 5'/3'-nucleotidase: surE.
(R)-S-Lactoylglutathione <=> Methylglyoxal. (R)-S-Lactoylglutathione <=> Glutathione + Methylglyoxal (R02530, EC 4.4.1.5). Catalysed by lactoylglutathione lyase: gloA (LOY51_11310).
beta-D-Fructose 6-phosphate <=> alpha-D-Glucose 6-phosphate. alpha-D-Glucose 6-phosphate <=> beta-D-Fructose 6-phosphate (R02740, EC 5.3.1.9). Catalysed by glucose-6-phosphate isomerase: pgi.
2-Deoxy-D-ribose 5-phosphate <=> Deoxyribose. 2-Deoxy-D-ribose 5-phosphate + ADP <=> Deoxyribose + ATP (R02750, EC 2.7.1.15). Catalysed by ribokinase: rbsK.
3-Oxoacyl-[acyl-carrier protein] <=> (3R)-3-Hydroxyacyl-[acyl-carrier protein]. (3R)-3-Hydroxyacyl-[acyl-carrier protein] + NADP+ <=> 3-Oxoacyl-[acyl-carrier protein] + NADPH + H+ (R02767, EC 1.1.1.100). Catalysed by 3-oxoacyl-[acyl-carrier protein] reductase: LOY51_07730, fabG, LOY51_12895, LOY51_13175, LOY51_23670.
(3R)-3-Hydroxyacyl-[acyl-carrier protein] <=> trans-2,3-Dehydroacyl-[acyl-carrier protein]. (3R)-3-Hydroxyacyl-[acyl-carrier protein] <=> trans-2,3-Dehydroacyl-[acyl-carrier protein] + H2O (R10208, EC 4.2.1.59). Catalysed by 3-hydroxyacyl-[acyl-carrier protein] dehydratase / trans-2-decenoyl-[acyl-carrier protein] isomerase: fabA; 3-hydroxyacyl-[acyl-carrier-protein] dehydratase: fabZ.
UDP-N-acetylmuramoyl-L-alanine <=> UDP-N-acetylmuramoyl-L-alanyl-D-glutamate. ATP + UDP-N-acetylmuramoyl-L-alanine + D-Glutamate <=> ADP + Orthophosphate + UDP-N-acetylmuramoyl-L-alanyl-D-glutamate (R02783, EC 6.3.2.9). Catalysed by UDP-N-acetylmuramoylalanine--D-glutamate ligase: murD (LOY51_04960).
UDP-N-acetylmuramoyl-L-alanyl-gamma-D-glutamyl-L-lysine <=> UDPMurNAc(oyl-L-Ala-D-gamma-Glu-L-Lys-D-Ala-D-Ala). ATP + UDP-N-acetylmuramoyl-L-alanyl-gamma-D-glutamyl-L-lysine + D-Alanyl-D-alanine <=> ADP + Orthophosphate + UDPMurNAc(oyl-L-Ala-D-gamma-Glu-L-Lys-D-Ala-D-Ala) (R04573, EC 6.3.2.10). Catalysed by UDP-N-acetylmuramoyl-tripeptide--D-alanyl-D-alanine ligase: LOY51_04950.
UDPMurNAc(oyl-L-Ala-D-gamma-Glu-L-Lys-D-Ala-D-Ala) <=> MurAc(oyl-L-Ala-D-gamma-Glu-L-Lys-D-Ala-D-Ala)-diphospho-undecaprenol. UDPMurNAc(oyl-L-Ala-D-gamma-Glu-L-Lys-D-Ala-D-Ala) + di-trans,poly-cis-Undecaprenyl phosphate <=> UMP + MurAc(oyl-L-Ala-D-gamma-Glu-L-Lys-D-Ala-D-Ala)-diphospho-undecaprenol (R05629, EC 2.7.8.13). Catalysed by phospho-N-acetylmuramoyl-pentapeptide-transferase: mraY.
MurAc(oyl-L-Ala-D-gamma-Glu-L-Lys-D-Ala-D-Ala)-diphospho-undecaprenol <=> Undecaprenyl-diphospho-N-acetylmuramoyl-(N-acetylglucosamine)-L-alanyl-gamma-D-glutamyl-L-lysyl-D-alanyl-D-alanine. MurAc(oyl-L-Ala-D-gamma-Glu-L-Lys-D-Ala-D-Ala)-diphospho-undecaprenol + UDP-N-acetyl-alpha-D-glucosamine <=> Undecaprenyl-diphospho-N-acetylmuramoyl-(N-acetylglucosamine)-L-alanyl-gamma-D-glutamyl-L-lysyl-D-alanyl-D-alanine + UDP (R05662, EC 2.4.1.227). Catalysed by UDP-N-acetylglucosamine--N-acetylmuramyl-(pentapeptide) pyrophosphoryl-undecaprenol N-acetylglucosamine transferase: murG.
XTP <=> Xanthosine 5'-phosphate. XTP + H2O <=> Xanthosine 5'-phosphate + Diphosphate (R02720, EC 3.6.1.66). Catalysed by XTP/dITP diphosphohydrolase: rdgB.
5-Hydroxyindoleacetaldehyde <=> Serotonin. Serotonin + H2O + Oxygen <=> 5-Hydroxyindoleacetaldehyde + Ammonia + Hydrogen peroxide (R02908, EC 1.4.3.4). Catalysed by monoamine oxidase: LOY51_24720.
Pantetheine <=> Pantetheine 4'-phosphate. ATP + Pantetheine <=> ADP + Pantetheine 4'-phosphate (R02971, EC 2.7.1.33). Catalysed by type III pantothenate kinase: LOY51_02470.
UDP-N-acetylmuramoyl-L-alanine <=> UDP-N-acetylmuramate. ATP + UDP-N-acetylmuramate + L-Alanine <=> ADP + Orthophosphate + UDP-N-acetylmuramoyl-L-alanine (R03193, EC 6.3.2.8). Catalysed by UDP-N-acetylmuramate--alanine ligase: murC (LOY51_04975).
O-Acetyl-L-homoserine <=> L-Cystathionine. O-Acetyl-L-homoserine + L-Cysteine <=> L-Cystathionine + Acetate (R03217, EC 2.5.1.48). Catalysed by cystathionine gamma-synthase: LOY51_10690.
4-Trimethylammoniobutanal <=> 4-Trimethylammoniobutanoate. 4-Trimethylammoniobutanal + NAD+ + H2O <=> 4-Trimethylammoniobutanoate + NADH + H+ (R03283, EC 1.2.1.3). Catalysed by aldehyde dehydrogenase (NAD+): LOY51_15665.
2-Carboxy-2,5-dihydro-5-oxofuran-2-acetate <=> 3-Carboxy-cis,cis-muconate (R03307, EC 5.5.1.2). Catalysed by 3-carboxy-cis,cis-muconate cycloisomerase: LOY51_05230.
3-Carboxy-cis,cis-muconate <=> 3,4-Dihydroxybenzoate. 3,4-Dihydroxybenzoate + Oxygen <=> 3-Carboxy-cis,cis-muconate (R01631, EC 1.13.11.3). Catalysed by protocatechuate 3,4-dioxygenase, alpha subunit: pcaG (LOY51_23395); protocatechuate 3,4-dioxygenase, beta subunit: pcaH (LOY51_23400).
2-Carboxy-2,5-dihydro-5-oxofuran-2-acetate <=> 2-Oxo-2,3-dihydrofuran-5-acetate. 2-Carboxy-2,5-dihydro-5-oxofuran-2-acetate <=> 2-Oxo-2,3-dihydrofuran-5-acetate + CO2 (R03470, EC 4.1.1.44). Catalysed by 4-carboxymuconolactone decarboxylase: pcaC (LOY51_05240), LOY51_16355, LOY51_21780.
3'-AMP <=> Adenosine. 3'-AMP + H2O <=> Adenosine + Orthophosphate (R01562, EC 3.1.3.6). Catalysed by 5'/3'-nucleotidase: surE.
3'-UMP <=> Uridine. 3'-UMP + H2O <=> Uridine + Orthophosphate (R01877, EC 3.1.3.6). Catalysed by 5'/3'-nucleotidase: surE.
Cyanate <=> Carbamate. Cyanate + H+ + HCO3- <=> CO2 + Carbamate (R03546, EC 4.2.1.104). Catalysed by cyanate lyase: cynS (LOY51_10595).
Carbamate <=> Carbamoyl phosphate. ATP + Carbamate <=> ADP + Carbamoyl phosphate (R01395, EC 2.7.2.2, 6.3.5.5). Catalysed by carbamate kinase: arcC; carbamoyl-phosphate synthase large subunit: carB; carbamoyl-phosphate synthase small subunit: carA.
Hydrogen selenide <=> Selenophosphoric acid. ATP + Hydrogen selenide + H2O <=> AMP + Selenophosphoric acid + Orthophosphate (R03595, EC 2.7.9.3). Catalysed by selenide, water dikinase: selD (LOY51_22305).
Selenophosphoric acid <=> L-Selenocysteinyl-tRNA(Sec). L-Seryl-tRNA(Sec) + Selenophosphoric acid <=> L-Selenocysteinyl-tRNA(Sec) + Orthophosphate (R08219, EC 2.9.1.1). Catalysed by L-seryl-tRNA(Ser) seleniumtransferase: selA (LOY51_02970).
Glutaminyl-tRNA <=> L-Glutamine. ATP + L-Glutamine + tRNA(Gln) <=> AMP + Diphosphate + Glutaminyl-tRNA (R03652, EC 6.1.1.18). Catalysed by glutaminyl-tRNA synthetase: LOY51_14520.
Aminoacetone <=> Methylglyoxal. Aminoacetone + H2O + Oxygen <=> Methylglyoxal + Ammonia + Hydrogen peroxide (R02529, EC 1.4.3.4). Catalysed by monoamine oxidase: LOY51_24720.
Phylloquinone <=> Phylloquinol. Phylloquinone + NADH + H+ <=> Phylloquinol + NAD+ (R03816, EC 1.6.5.2). Catalysed by NAD(P)H dehydrogenase (quinone): LOY51_15540, LOY51_15635, LOY51_17410; NAD(P)H dehydrogenase (quinone): wrbA.
Glutaminyl-tRNA <=> L-Glutamyl-tRNA(Gln). Glutaminyl-tRNA + L-Glutamate + Orthophosphate + ADP <=> L-Glutamyl-tRNA(Gln) + L-Glutamine + ATP + H2O (R03905, EC 6.3.5.7). Catalysed by aspartyl-tRNA(Asn)/glutamyl-tRNA(Gln) amidotransferase subunit A: LOY51_11700, LOY51_11705, gatA (LOY51_21760); aspartyl-tRNA(Asn)/glutamyl-tRNA(Gln) amidotransferase subunit B: gatB (LOY51_21765); aspartyl-tRNA(Asn)/glutamyl-tRNA(Gln) amidotransferase subunit C: gatC (LOY51_21755).
3'-CMP <=> Cytidine. 3'-CMP + H2O <=> Cytidine + Orthophosphate (R02370, EC 3.1.3.6). Catalysed by 5'/3'-nucleotidase: surE.
2-Hydroxyglutarate <=> 2-Hydroxyglutaryl-CoA. Acetyl-CoA + 2-Hydroxyglutarate <=> Acetate + 2-Hydroxyglutaryl-CoA (R04000, EC 2.8.3.12). Catalysed by glutaconate CoA-transferase, subunit B: LOY51_05215.
3-Hydroxyisovaleryl-CoA <=> 3-Methylcrotonyl-CoA. 3-Hydroxyisovaleryl-CoA <=> 3-Methylcrotonyl-CoA + H2O (R04137, EC 4.2.1.17). Catalysed by enoyl-CoA hydratase: LOY51_13115, LOY51_18440; 3-hydroxyacyl-CoA dehydrogenase / enoyl-CoA hydratase / 3-hydroxybutyryl-CoA epimerase / enoyl-CoA isomerase: fadB.
2-Aminoethylphosphonate <=> Phosphonoacetaldehyde. 2-Aminoethylphosphonate + Pyruvate <=> Phosphonoacetaldehyde + L-Alanine (R04152, EC 2.6.1.37). Catalysed by 2-aminoethylphosphonate-pyruvate transaminase: LOY51_18485.
(2S,3S)-3-Hydroxy-2-methylbutanoyl-CoA <=> 2-Methylacetoacetyl-CoA. (2S,3S)-3-Hydroxy-2-methylbutanoyl-CoA + NAD+ <=> 2-Methylacetoacetyl-CoA + NADH + H+ (R04203, EC 1.1.1.35). Catalysed by 3-hydroxyacyl-CoA dehydrogenase / enoyl-CoA hydratase / 3-hydroxybutyryl-CoA epimerase / enoyl-CoA isomerase: fadB.
(2S,3S)-3-Hydroxy-2-methylbutanoyl-CoA <=> 2-Methylbut-2-enoyl-CoA. (2S,3S)-3-Hydroxy-2-methylbutanoyl-CoA <=> 2-Methylbut-2-enoyl-CoA + H2O (R04204, EC 4.2.1.17). Catalysed by enoyl-CoA hydratase: LOY51_13115, LOY51_18440; 3-hydroxyacyl-CoA dehydrogenase / enoyl-CoA hydratase / 3-hydroxybutyryl-CoA epimerase / enoyl-CoA isomerase: fadB.
2-Methylbut-2-enoyl-CoA <=> (S)-2-Methylbutanoyl-CoA. (S)-2-Methylbutanoyl-CoA + Acceptor <=> 2-Methylbut-2-enoyl-CoA + Reduced acceptor (R03172, EC 1.3.8.1, 1.3.8.7). Catalysed by butyryl-CoA dehydrogenase: LOY51_18445; acyl-CoA dehydrogenase: LOY51_15685, LOY51_15905.
2-Hydroxy-2-hydropyrone-4,6-dicarboxylate <=> 2-Pyrone-4,6-dicarboxylate. 2-Hydroxy-2-hydropyrone-4,6-dicarboxylate + NAD+ <=> 2-Pyrone-4,6-dicarboxylate + NADH + H+ (R04278, EC 1.1.1.312). Catalysed by 2-hydroxy-4-carboxymuconate semialdehyde hemiacetal dehydrogenase: LOY51_14785.
2-Hydroxy-2-hydropyrone-4,6-dicarboxylate <=> 2-Pyrone-4,6-dicarboxylate. 2-Hydroxy-2-hydropyrone-4,6-dicarboxylate + NADP+ <=> 2-Pyrone-4,6-dicarboxylate + NADPH + H+ (R04279, EC 1.1.1.312). Catalysed by 2-hydroxy-4-carboxymuconate semialdehyde hemiacetal dehydrogenase: LOY51_14785.
5-Hydroxyindoleacetaldehyde <=> 5-Hydroxyindoleacetate. 5-Hydroxyindoleacetaldehyde + NAD+ + H2O <=> 5-Hydroxyindoleacetate + H+ + NADH (R04903, EC 1.2.1.3). Catalysed by aldehyde dehydrogenase (NAD+): LOY51_15665.
5-Hydroxykynurenamine <=> 4,6-Dihydroxyquinoline. 5-Hydroxykynurenamine + H2O + Oxygen <=> 4,6-Dihydroxyquinoline + Ammonia + Hydrogen peroxide + H2O (R04908, EC 1.4.3.4). Catalysed by monoamine oxidase: LOY51_24720.
5-Hydroxykynurenamine <=> 5-Hydroxykynurenine. 5-Hydroxykynurenamine + CO2 <=> 5-Hydroxykynurenine (R04909, EC 4.1.1.28). Catalysed by aromatic-L-amino-acid/L-tryptophan decarboxylase: LOY51_11030.
Se-Methyl-L-selenocysteine <=> Methaneselenol. Se-Methyl-L-selenocysteine + H2O <=> Pyruvate + Ammonia + Methaneselenol (R09366, EC 4.4.1.1). Catalysed by cystathionine gamma-lyase: LOY51_07065.
L-Selenocysteine <=> L-Selenocystathionine. O-Phosphorylhomoserine + L-Selenocysteine <=> L-Selenocystathionine + Orthophosphate (R04944, EC 2.5.1.48). Catalysed by cystathionine gamma-synthase: LOY51_10690.
Selenohomocysteine <=> L-Selenomethionine. Selenohomocysteine + 5-Methyltetrahydropteroyltri-L-glutamate <=> L-Selenomethionine + Tetrahydropteroyltri-L-glutamate (R09365, EC 2.1.1.13, 2.1.1.14). Catalysed by 5-methyltetrahydrofolate--homocysteine methyltransferase: metH; 5-methyltetrahydropteroyltriglutamate--homocysteine methyltransferase: LOY51_10395.
L-Selenomethionine <=> Methaneselenol. L-Selenomethionine + H2O <=> Methaneselenol + Ammonia + 2-Oxobutanoate (R04770, EC 4.4.1.1, 4.4.1.11). Catalysed by cystathionine gamma-lyase: LOY51_07065; methionine-gamma-lyase: LOY51_04815.
L-Selenomethionine <=> Selenomethionyl-tRNA(Met). ATP + L-Selenomethionine + tRNA(Met) <=> AMP + Diphosphate + Selenomethionyl-tRNA(Met) (R04773, EC 6.1.1.10). Catalysed by methionyl-tRNA synthetase: metG (LOY51_05850).
L-Selenocysteine <=> L-Selenocystathionine. O-Succinyl-L-homoserine + L-Selenocysteine <=> L-Selenocystathionine + Succinate (R04946, EC 2.5.1.48). Catalysed by cystathionine gamma-synthase: LOY51_10690.
Guanosine 3'-phosphate <=> Guanosine. Guanosine 3'-phosphate + H2O <=> Guanosine + Orthophosphate (R02148, EC 3.1.3.6). Catalysed by 5'/3'-nucleotidase: surE.
trans-3-Chloroacrylic acid <=> trans-3-Chloroallyl aldehyde. trans-3-Chloroallyl aldehyde + H2O <=> trans-3-Chloroacrylic acid + 2 H+ (R05237, EC 1.2.1.3). Catalysed by aldehyde dehydrogenase (NAD+): LOY51_15665.
trans-3-Chloroallyl aldehyde <=> trans-3-Chloro-2-propene-1-ol. trans-3-Chloro-2-propene-1-ol + NAD+ <=> trans-3-Chloroallyl aldehyde + NADH + H+ (R05233, EC 1.1.1.1). Catalysed by S-(hydroxymethyl)glutathione dehydrogenase / alcohol dehydrogenase: LOY51_20805; alcohol dehydrogenase: yiaY.
cis-3-Chloroacrylic acid <=> cis-3-Chloroallyl aldehyde. cis-3-Chloroallyl aldehyde + H2O <=> cis-3-Chloroacrylic acid + 2 H+ (R05238, EC 1.2.1.3). Catalysed by aldehyde dehydrogenase (NAD+): LOY51_15665.
cis-3-Chloroallyl aldehyde <=> cis-3-Chloro-2-propene-1-ol. cis-3-Chloro-2-propene-1-ol + NAD+ <=> cis-3-Chloroallyl aldehyde + NADH + H+ (R05234, EC 1.1.1.1). Catalysed by S-(hydroxymethyl)glutathione dehydrogenase / alcohol dehydrogenase: LOY51_20805; alcohol dehydrogenase: yiaY.
Chloroacetic acid <=> Chloroacetaldehyde. Chloroacetaldehyde + NAD+ + H2O <=> Chloroacetic acid + NADH + H+ (R05286, EC 1.2.1.3). Catalysed by aldehyde dehydrogenase (NAD+): LOY51_15665.
D-Galactarate <=> 5-Dehydro-4-deoxy-D-glucarate. D-Galactarate <=> 5-Dehydro-4-deoxy-D-glucarate + H2O (R05608, EC 4.2.1.42). Catalysed by galactarate dehydratase: garD (LOY51_14625).
Cobalt-precorrin 3 <=> Cobalt-precorrin 4. Cobalt-precorrin 3 + S-Adenosyl-L-methionine <=> Cobalt-precorrin 4 + S-Adenosyl-L-homocysteine (R05809, EC 2.1.1.131). Catalysed by cobalt-precorrin 5A hydrolase / cobalt-factor III methyltransferase / precorrin-3B C17-methyltransferase: cobJ.
L-Allothreonine <=> Glycine. L-Allothreonine <=> Glycine + Acetaldehyde (R06171, EC 4.1.2.48). Catalysed by threonine aldolase: LOY51_01830.
(R,R)-Tartaric acid <=> 2-Hydroxy-3-oxosuccinate. (R,R)-Tartaric acid + NAD+ <=> 2-Hydroxy-3-oxosuccinate + NADH + H+ (R06180, EC 1.1.1.93). Catalysed by tartrate dehydrogenase/decarboxylase / D-malate dehydrogenase: LOY51_16035.
2-Fluorobenzoate <=> 2-Fluorocyclohexadiene-cis,cis-1,2-diol-1-carboxylate. 2-Fluorobenzoate + NADH + H+ + Oxygen <=> 2-Fluorocyclohexadiene-cis,cis-1,2-diol-1-carboxylate + NAD+ (R08100, EC 1.14.12.10). Catalysed by benzoate/toluate 1,2-dioxygenase subunit alpha: benA; benzoate/toluate 1,2-dioxygenase subunit beta: benB; benzoate/toluate 1,2-dioxygenase reductase component: LOY51_13765.
3-Fluorobenzoate <=> 5-Fluorocyclohexadiene-cis,cis-1,2-diol-1-carboxylate. 3-Fluorobenzoate + NADH + H+ + Oxygen <=> 5-Fluorocyclohexadiene-cis,cis-1,2-diol-1-carboxylate + NAD+ (R08109, EC 1.14.12.10). Catalysed by benzoate/toluate 1,2-dioxygenase subunit alpha: benA; benzoate/toluate 1,2-dioxygenase subunit beta: benB; benzoate/toluate 1,2-dioxygenase reductase component: LOY51_13765.
5-Fluorocyclohexadiene-cis,cis-1,2-diol-1-carboxylate <=> 4-Fluorocatechol. 5-Fluorocyclohexadiene-cis,cis-1,2-diol-1-carboxylate + NAD+ <=> 4-Fluorocatechol + NADH + CO2 + H+ (R08112, EC 1.3.1.25). Catalysed by dihydroxycyclohexadiene carboxylate dehydrogenase: LOY51_13760.
4-Fluorocatechol <=> 3-Fluoro-cis,cis-muconate. 4-Fluorocatechol + Oxygen <=> 3-Fluoro-cis,cis-muconate (R08115, EC 1.13.11.1). Catalysed by catechol 1,2-dioxygenase: catA.
3-Fluoro-cis,cis-muconate <=> 4-Fluoromuconolactone (R08116, EC 5.5.1.1). Catalysed by muconate cycloisomerase: LOY51_13750.
4-Fluorobenzoate <=> 4-Fluorocyclohexadiene-cis,cis-1,2-diol-1-carboxylate. 4-Fluorobenzoate + NADH + H+ + Oxygen <=> 4-Fluorocyclohexadiene-cis,cis-1,2-diol-1-carboxylate + NAD+ (R08110, EC 1.14.12.10). Catalysed by benzoate/toluate 1,2-dioxygenase subunit alpha: benA; benzoate/toluate 1,2-dioxygenase subunit beta: benB; benzoate/toluate 1,2-dioxygenase reductase component: LOY51_13765.
4-Fluorocyclohexadiene-cis,cis-1,2-diol-1-carboxylate <=> 4-Fluorocatechol. 4-Fluorocyclohexadiene-cis,cis-1,2-diol-1-carboxylate + NAD+ <=> 4-Fluorocatechol + NADH + CO2 + H+ (R08113, EC 1.3.1.25). Catalysed by dihydroxycyclohexadiene carboxylate dehydrogenase: LOY51_13760.
FADH2 <=> FAD. FADH2 + NAD+ <=> FAD + NADH + H+ (R09748, EC 1.5.1.36). Catalysed by 4-hydroxyphenylacetate 3-hydroxylase, reductase component: LOY51_12925.
Reduced riboflavin <=> Riboflavin. Reduced riboflavin + NAD+ <=> Riboflavin + NADH + H+ (R09750, EC 1.5.1.36). Catalysed by 4-hydroxyphenylacetate 3-hydroxylase, reductase component: LOY51_12925.
Linamarin <=> Acetone cyanohydrin. Linamarin + H2O <=> Acetone cyanohydrin + beta-D-Glucose (R10040, EC 3.2.1.21). Catalysed by beta-glucosidase: bglX.
(2-Amino-1-hydroxyethyl)phosphonate <=> Glycine. (2-Amino-1-hydroxyethyl)phosphonate + Oxygen <=> Glycine + Orthophosphate (R10722, EC 1.13.11.78). Catalysed by 2-amino-1-hydroxyethylphosphonate dioxygenase (glycine-forming): LOY51_25660.
L-Allothreonine <=> L-2-Amino-3-oxobutanoic acid. L-Allothreonine + NADP+ <=> L-2-Amino-3-oxobutanoic acid + NADPH + H+ (R10851, EC 1.1.1.381). Catalysed by 3-hydroxy acid dehydrogenase / malonic semialdehyde reductase: LOY51_24130.
(S)-2-Aminobutanoate <=> 2-Oxobutanoate. (S)-2-Aminobutanoate + 2-Oxoglutarate <=> 2-Oxobutanoate + L-Glutamate (R10991, EC 2.6.1.42). Catalysed by branched-chain amino acid aminotransferase: LOY51_16200.
(S)-2-Aminobutanoate <=> gamma-L-Glutamyl-L-2-aminobutyrate. ATP + L-Glutamate + (S)-2-Aminobutanoate <=> ADP + Orthophosphate + gamma-L-Glutamyl-L-2-aminobutyrate (R10993, EC 6.3.2.2). Catalysed by glutamate---cysteine ligase: gshA.
gamma-L-Glutamyl-L-2-aminobutyrate <=> Ophthalmate. ATP + gamma-L-Glutamyl-L-2-aminobutyrate + Glycine <=> ADP + Orthophosphate + Ophthalmate (R10994, EC 6.3.2.3). Catalysed by glutathione synthase: gshB.
H. pylori KDO2-lipid IVA <=> Stearoyl-KDO2-lipid IVA. Octadecanoyl-[acyl-carrier protein] + H. pylori KDO2-lipid IVA <=> Stearoyl-KDO2-lipid IVA + Acyl-carrier protein (R12193, EC 2.3.1.-). Catalysed by Kdo2-lipid IVA lauroyltransferase/acyltransferase: LOY51_00095.
Acyl-[acyl-carrier protein] <=> Acyl phosphate. Acyl-[acyl-carrier protein] + Orthophosphate <=> Acyl phosphate + Acyl-carrier protein (R12240, EC 2.3.1.274). Catalysed by phosphate acyltransferase: plsX (LOY51_08000).
Daidzin <=> Daidzein. Daidzin + H2O <=> Daidzein + beta-D-Glucose (R13051, EC 3.2.1.21). Catalysed by beta-glucosidase: bglX.
Acyl-[acyl-carrier protein] + Malonyl-[acyl-carrier protein] <=> 3-Oxoacyl-[acyl-carrier protein] + CO2 + Acyl-carrier protein (R02768, EC 2.3.1.179, 2.3.1.41). Catalysed by 3-oxoacyl-[acyl-carrier-protein] synthase I: fabB, LOY51_25230; 3-oxoacyl-[acyl-carrier-protein] synthase II: fabF, LOY51_25245.

Other genes on the map
ccoN (LOY51_18965): cytochrome-c oxidase, cbb3-type subunit I [K00404; EC 7.1.1.9]
ccoN (LOY51_18985): cytochrome-c oxidase, cbb3-type subunit I [K00404; EC 7.1.1.9]
ccoO (LOY51_18970): cytochrome-c oxidase, cbb3-type subunit II [K00405]
ccoO (LOY51_18990): cytochrome-c oxidase, cbb3-type subunit II [K00405]
ccoP (LOY51_18980): cytochrome-c oxidase, cbb3-type subunit III [K00406]
ccoP (LOY51_19000): cytochrome-c oxidase, cbb3-type subunit III [K00406]
LOY51_18975: cbb3-type cytochrome c oxidase subunit 3 [K00407]
LOY51_18995: cbb3-type cytochrome c oxidase subunit 3 [K00407]
petA (LOY51_04865): ubiquinol-cytochrome c reductase iron-sulfur subunit [K00411; EC 7.1.1.8]
LOY51_04870: cytochrome bc complex cytochrome b subunit [K00412]
LOY51_04875: cytochrome c1 [K00413]
atpB (LOY51_26855): F0F1 ATP synthase subunit [K02108]
atpE (LOY51_26850): F0F1 ATP synthase subunit [K02110]
atpA (LOY51_26835): F0F1 ATP synthase subunit alpha [K02111; EC 7.1.2.2, 7.2.2.1]
atpD (LOY51_26825): F0F1 ATP synthase subunit beta [K02112; EC 7.1.2.2, 7.2.2.1]
LOY51_26840: F0F1 ATP synthase subunit delta [K02113]
LOY51_26820: F0F1 ATP synthase subunit epsilon [K02114]
atpG (LOY51_26830): F0F1 ATP synthase subunit gamma [K02115]
LOY51_00300: cytochrome c oxidase assembly protein [K02258]
ctaD (LOY51_00295): cytochrome c oxidase subunit I [K02274; EC 7.1.1.9]
coxB (LOY51_00290): cytochrome c oxidase subunit II [K02275; EC 7.1.1.9]
LOY51_00305: cytochrome c oxidase subunit 3 [K02276; EC 7.1.1.9]
cyoC (LOY51_22415): cytochrome o ubiquinol oxidase subunit III [K02299]
cyoD (LOY51_22410): cytochrome o ubiquinol oxidase subunit IV [K02300]
waaC (LOY51_01945): lipopolysaccharide heptosyltransferase I [K02841; EC 2.4.99.23]
waaF (LOY51_01940): lipopolysaccharide heptosyltransferase II [K02843; EC 2.4.99.24]
LOY51_01950: glycosyltransferase family 4 protein [K02844; EC 2.4.1.-]
rfaP (LOY51_01955): lipopolysaccharide core heptose(I) kinase RfaP [K02848; EC 2.7.1.235]
LOY51_04940: penicillin-binding protein 2 [K03587; EC 3.4.16.4]
mtgA (LOY51_25495): monofunctional biosynthetic peptidoglycan transglycosylase [K03814; EC 2.4.99.28]
LOY51_04195: NAD(P)/FAD-dependent oxidoreductase [K03885; EC 1.6.5.9]
LOY51_16310: NAD(P)/FAD-dependent oxidoreductase [K03885; EC 1.6.5.9]
LOY51_17460: NAD(P)/FAD-dependent oxidoreductase [K03885; EC 1.6.5.9]
mrcB (LOY51_03995): penicillin-binding protein 1B [K05365; EC 2.4.99.28, 3.4.16.4]
LOY51_25320: penicillin-binding protein 1A [K05366; EC 2.4.99.28, 3.4.16.4]
pbpC (LOY51_23790): peptidoglycan glycosyltransferase PbpC [K05367; EC 2.4.99.28]
mrdA (LOY51_03325): penicillin-binding protein 2 [K05515; EC 3.4.16.4]
mrdA (LOY51_11540): penicillin-binding protein 2 [K05515; EC 3.4.16.4]
LOY51_03345: D-alanyl-D-alanine carboxypeptidase [K07258; EC 3.4.16.4]
dacB (LOY51_08760): D-alanyl-D-alanine carboxypeptidase/D-alanyl-D-alanine-endopeptidase [K07259; EC 3.4.16.4, 3.4.21.-]
LOY51_11240: lysine N(6)-hydroxylase/L-ornithine N(5)-oxygenase family protein [K10531; EC 1.14.13.195, 1.14.13.196]
LOY51_21375: AGE family epimerase/isomerase [K18479; EC 5.3.1.31]
LOY51_16245: C45 family peptidase [K19200]
LOY51_25620: haloacid dehalogenase-like hydrolase [K21830; EC 3.1.3.75]
LOY51_25755: fumarylacetoacetate hydrolase family protein [K29029; EC 5.3.2.2]

Modules complete in this genome
Valine/isoleucine biosynthesis, pyruvate => valine / 2-oxobutanoate => isoleucine (M00019)
Serine biosynthesis, glycerate-3P => serine (M00020)
Cysteine biosynthesis, serine => cysteine (M00021)
Shikimate pathway, phosphoenolpyruvate + erythrose-4P => chorismate (M00022)
Tryptophan biosynthesis, chorismate => tryptophan (M00023)
Phenylalanine biosynthesis, chorismate => phenylpyruvate => phenylalanine (M00024)
Riboflavin biosynthesis, plants and bacteria, GTP => riboflavin/FMN/FAD (M00125)
Histidine biosynthesis, PRPP => histidine (M00026)
Ornithine biosynthesis, glutamate => ornithine (M00028)
Pyrimidine degradation, uracil => beta-alanine, thymine => 3-aminoisobutanoate (M00046)
De novo purine biosynthesis, PRPP + glutamine => IMP (M00048)
Adenine ribonucleotide biosynthesis, IMP => ADP,ATP (M00049)
Guanine ribonucleotide biosynthesis, IMP => GDP,GTP (M00050)
Pyrimidine ribonucleotide biosynthesis, UMP => UDP/UTP,CDP/CTP (M00052)
Cytochrome c oxidase, cbb3-type (M00156)
Deoxyribonucleotide biosynthesis, ADP/GDP/CDP/UDP => dATP/dGTP/dCTP/dUTP (M00053)
Leucine degradation, leucine => acetoacetate + acetyl-CoA (M00036)
Tyrosine biosynthesis, chorismate => arogenate => tyrosine (M00040)
beta-Oxidation, acyl-CoA synthesis (M00086)
CMP-KDO biosynthesis, ribulose-5P => CMP-KDO (M00063)
Tyrosine degradation, tyrosine => homogentisate (M00044)
Histidine degradation, histidine => N-formiminoglutamate => glutamate (M00045)
NADH:quinone oxidoreductase, prokaryotes (M00144)
Succinate dehydrogenase, prokaryotes (M00149)
Citrate cycle, first carbon oxidation, oxaloacetate => 2-oxoglutarate (M00010)
Citrate cycle, second carbon oxidation, 2-oxoglutarate => oxaloacetate (M00011)
Glyoxylate cycle (M00012)
Glycolysis, core module involving three-carbon compounds (M00002)
Gluconeogenesis, oxaloacetate => fructose-6P (M00003)
Pentose phosphate pathway (Pentose phosphate cycle) (M00004)
PRPP biosynthesis, ribose-5P => PRPP (M00005)
Pentose phosphate pathway, oxidative phase, glucose-6P => ribulose-5P (M00006)
NAD biosynthesis, aspartate => quinolinate => NAD (M00115)
Ubiquinone biosynthesis, prokaryotes, chorismate (+ polyprenyl-PP) => ubiquinol (M00117)
Glutathione biosynthesis, glutamate => glutathione (M00118)
Pentose phosphate pathway, non-oxidative phase, fructose-6P => ribose-5P (M00007)
Entner-Doudoroff pathway, glucose-6P => glyceraldehyde-3P + pyruvate (M00008)
Citrate cycle (TCA cycle, Krebs cycle) (M00009)
Proline biosynthesis, glutamate => proline (M00015)
Lysine biosynthesis, succinyl-DAP pathway, aspartate => lysine (M00016)
Threonine biosynthesis, aspartate => homoserine => threonine (M00018)
Coenzyme A biosynthesis, pantothenate => CoA (M00120)
Heme biosynthesis, plants and bacteria, glutamate => heme (M00121)
Cobalamin biosynthesis, cobyrinate a,c-diamide => cobalamin (M00122)
Biotin biosynthesis, pimeloyl-ACP/CoA => biotin (M00123)
Assimilatory sulfate reduction, sulfate => H2S (M00176)
Homoprotocatechuate degradation, homoprotocatechuate => 2-oxohept-3-enedioate (M00533)
Cytochrome bc1 complex respiratory unit (M00151)
Cytochrome c oxidase, prokaryotes (M00155)
UDP-Glc biosynthesis, Glc => UDP-Glc (M00549)
Betaine biosynthesis, choline => betaine (M00555)
Glycine cleavage system (M00621)
Cytochrome o ubiquinol oxidase (M00417)
Benzoate degradation, benzoate => catechol / methylbenzoate => methylcatechol (M00551)
Catechol ortho-cleavage, catechol => 3-oxoadipate (M00568)
Isoleucine biosynthesis, threonine => 2-oxobutanoate => isoleucine (M00570)
F-type ATPase, prokaryotes and chloroplasts (M00157)
Leucine biosynthesis, 2-oxoisovalerate => 2-oxoisocaproate (M00432)
Fatty acid biosynthesis, initiation (M00082)
Fatty acid biosynthesis, elongation (M00083)
CAM (Crassulacean acid metabolism), dark (M00168)
Pyruvate oxidation, pyruvate => acetyl-CoA (M00307)
beta-Oxidation (M00087)
Phosphatidylethanolamine (PE) biosynthesis, PA => PS => PE (M00093)
Arginine biosynthesis, ornithine => arginine (M00844)
Siroheme biosynthesis, glutamyl-tRNA => siroheme (M00846)
dTDP-L-Rha biosynthesis, Glc-1P => dTDP-L-Rha (M00793)
Arginine succinyltransferase pathway, arginine => glutamate (M00879)
Molybdenum cofactor biosynthesis, GTP => molybdenum cofactor (M00880)
Pyrimidine deoxyribonucleotide biosynthesis, UDP => dTTP (M00938)
Betaine degradation, bacteria, betaine => pyruvate (M00975)
Hydroxyproline degradation, trans-4-hydroxy-L-proline => 2-oxoglutarate (M00948)
Proline degradation, proline => glutamate (M00970)
Lysine degradation, bacteria, L-lysine => glutarate => succinate/acetyl-CoA (M00957)
Guanine ribonucleotide degradation, GMP => Urate (M00959)
UDP-GlcNAc biosynthesis, prokaryotes, Fru-6P => UDP-GlcNAc (M00909)
Adenine ribonucleotide degradation, AMP => Urate (M00958)
UDP-MurNAc biosynthesis, Fru-6P => UDP-MurNAc (M00995)
GDP-DDmanHep biosynthesis, sedoheptulose-7P => GDP-DDmanHep (M01028)
PreQ1 biosynthesis, GTP => 7-Aminomethyl-7-deazaguanine (M00988)
UDP-GlcA/GalA biosynthesis, UDP-Glc => UDP-GlcA => UDP-GalA (M00999)
UDP-QuiNAc biosynthesis, UDP-GlcNAc => UDP-QuiNAc (M01009)
UDP-MurNAc biosynthesis, anhMurNAc => UDP-MurNAc (M00996)
Methylcitrate cycle (M00982)

Related pathways
Glycolysis / Gluconeogenesis; Citrate cycle (TCA cycle); Pentose phosphate pathway; Pentose and glucuronate interconversions; Fructose and mannose metabolism; Galactose metabolism; Ascorbate and aldarate metabolism; Fatty acid biosynthesis; Fatty acid degradation; Ubiquinone and other terpenoid-quinone biosynthesis; Oxidative phosphorylation; Arginine biosynthesis; Purine metabolism; Pyrimidine metabolism; Alanine, aspartate and glutamate metabolism; Glycine, serine and threonine metabolism; Monobactam biosynthesis; Cysteine and methionine metabolism; Valine, leucine and isoleucine degradation; Valine, leucine and isoleucine biosynthesis; Lysine biosynthesis; Lysine degradation; Penicillin and cephalosporin biosynthesis; Arginine and proline metabolism; Carbapenem biosynthesis; Histidine metabolism; Tyrosine metabolism; Phenylalanine metabolism; Chlorocyclohexane and chlorobenzene degradation; Benzoate degradation; Fluorobenzoate degradation; Tryptophan metabolism; Phenylalanine, tyrosine and tryptophan biosynthesis; Novobiocin biosynthesis; beta-Alanine metabolism; Taurine and hypotaurine metabolism; Phosphonate and phosphinate metabolism; Selenocompound metabolism; Cyanoamino acid metabolism; D-Amino acid metabolism; Glutathione metabolism; Starch and sucrose metabolism; Amino sugar and nucleotide sugar metabolism; Streptomycin biosynthesis; Polyketide sugar unit biosynthesis; Acarbose and validamycin biosynthesis; Lipopolysaccharide biosynthesis; O-Antigen nucleotide sugar biosynthesis; Exopolysaccharide biosynthesis; Peptidoglycan biosynthesis; Teichoic acid biosynthesis; Glycerolipid metabolism; Inositol phosphate metabolism; Glycerophospholipid metabolism; alpha-Linolenic acid metabolism; Pyruvate metabolism; Xylene degradation; Toluene degradation; Chloroalkane and chloroalkene degradation; Naphthalene degradation; Aminobenzoate degradation; Glyoxylate and dicarboxylate metabolism; Nitrotoluene degradation; Propanoate metabolism; Styrene degradation; Butanoate metabolism; C5-Branched dibasic acid metabolism; One carbon pool by folate; Methane metabolism; Thiamine metabolism; Riboflavin metabolism; Vitamin B6 metabolism; Nicotinate and nicotinamide metabolism; Pantothenate and CoA biosynthesis; Biotin metabolism; Lipoic acid metabolism; Folate biosynthesis; Porphyrin metabolism; Terpenoid backbone biosynthesis; Carotenoid biosynthesis; Pinene, camphor and geraniol degradation; Nitrogen metabolism; Sulfur metabolism; Caprolactam degradation; Degradation of flavonoids; Biosynthesis of various other secondary metabolites; Biosynthesis of various plant secondary metabolites; Biosynthesis of unsaturated fatty acids
